# De Novo Triacylglycerol Biosynthesis TG(18:2(9Z,12Z)/20:3(5Z,8Z,11Z)/20:5(5Z,8Z,11Z,14Z,17Z)) (SMP0086273, PW087292)

Organism: Caenorhabditis elegans
Category: Metabolic

## Description
A triglyceride (TG, triacylglycerol, TAG, or triacylglyceride) is an ester derived from glycerol and three fatty acids. Triglycerides are the main constituents of body fat in humans and other animals, as well as vegetable fat (Wikipedia). De novo biosynthesis of triglycerides is also known as the phosphatidic acid pathway. All membrane-localized enzymes are coloured dark green in the image. First, dihydroxyacetone phosphate (or glycerone phosphate) from glycolysis is used by the cytoplasmic enzyme glycerol-3-phosphate dehydrogenase [NAD(+)] to synthesize sn-glycerol 3-phosphate. Second, the mitochondrial outer membrane enzyme glycerol-3-phosphate acyltransferase esterifies an acyl-group to the sn-1 position of sn-glycerol 3-phosphate to form 1-acyl-sn-glycerol 3-phosphate (lysophosphatidic acid or LPA). The next three steps are localized to the endoplasmic reticulum membrane. The enzyme 1-acyl-sn-glycerol-3-phosphate acyltransferase converts LPA into phosphatidic acid (1,2-diacyl-sn-glycerol 3-phosphate) by esterifying an acyl-group to the sn-2 position of the glycerol backbone. Next, phosphatidate phosphatase catalyzes the conversion of phosphatidic acid into diacylglycerol. Last, the enzyme diacylglycerol O-acyltransferase synthesizes triacylglycerol from diacylglycerol and a fatty acyl-CoA.

## Reactions
1. NADH + Dihydroxyacetone phosphate + Hydrogen Ion => NAD + Glycerol 3-phosphate; catalysed by Glycerol-3-phosphate dehydrogenase [NAD(+)], cytoplasmic (gpdh-2)
2. Linoleoyl-CoA + Glycerol 3-phosphate => Coenzyme A + LPA(18:2(9Z,12Z)/0:0); catalysed by Probable glycerol-3-phosphate acyltransferase, mitochondrial (acl-6)
3. Transport: LPA(18:2(9Z,12Z)/0:0) [Mitochondrial Outer Membrane] => LPA(18:2(9Z,12Z)/0:0) [Endoplasmic Reticulum Membrane]
4. LPA(18:2(9Z,12Z)/0:0) + Meadoyl-CoA => Coenzyme A + PA(18:2(9Z,12Z)/20:3(5Z,8Z,11Z)); catalysed by Putative 1-acyl-sn-glycerol-3-phosphate acyltransferase acl-1 (acl-1)
5. Water + PA(18:2(9Z,12Z)/20:3(5Z,8Z,11Z)) => Phosphate + DG(18:2(9Z,12Z)/20:3(5Z,8Z,11Z)/0:0); catalysed by LiPIN (Mammalian lipodystrophy associated) homolog (lpin-1)
6. Eicosapentaenoyl-CoA + DG(18:2(9Z,12Z)/20:3(5Z,8Z,11Z)/0:0) => Coenzyme A + TG(18:2(9Z,12Z)/20:3(5Z,8Z,11Z)/20:5(5Z,8Z,11Z,14Z,17Z)); catalysed by O-acyltransferase (mboa-2)

## Linked pathways
Glycolysis via Dihydroxyacetone phosphate

## Proteins
Probable glycerol-3-phosphate dehydrogenase 2 (gpdh-2, P34517); O-acyltransferase (mboa-2, Q9NCE1); LiPIN (Mammalian lipodystrophy associated) homolog (lpin-1, Q9XXT5); Putative 1-acyl-sn-glycerol-3-phosphate acyltransferase acl-1 (acl-1, Q93841); Probable glycerol-3-phosphate acyltransferase, mitochondrial (acl-6, Q22949)

## Metabolites
Coenzyme A; DG(18:2(9Z,12Z)/20:3(5Z,8Z,11Z)/0:0); Dihydroxyacetone phosphate; Eicosapentaenoyl-CoA; Glycerol 3-phosphate; Hydrogen Ion; LPA(18:2(9Z,12Z)/0:0); Linoleoyl-CoA; Meadoyl-CoA; NAD; NADH; PA(18:2(9Z,12Z)/20:3(5Z,8Z,11Z)); Phosphate; TG(18:2(9Z,12Z)/20:3(5Z,8Z,11Z)/20:5(5Z,8Z,11Z,14Z,17Z)); Water

## References
PMID 8944226, PMID 28978773, PMID 26121959